adenine salvage in an organism or community that the file does not name
Subsystem of SRR22360846_bin.1 (ParkinsonLab/Chicken_microbiome), a genome-scale metabolic model of an organism or community that the file does not name. It holds 7 reactions.

- PRPP + Adenine → PPi + H+ + AMP in the cytosol. AMP:diphosphate phospho-D-ribosyltransferase (EC 2.4.2.8), no gene assigned.
- PRPP + HYXN → PPi + H+ + IMP in the cytosol. IMP:diphosphate phospho-D-ribosyltransferase (EC 2.4.2.8), no gene assigned.
- PRPP + Guanine → PPi + H+ + GMP in the cytosol. GMP:diphosphate 5-phospho-alpha-D-ribosyltransferase (EC 2.4.2.8), no gene assigned.
- PRPP + XAN → PPi + H+ + XMP in the cytosol. XMP:pyrophosphate phosphoribosyltransferase (EC 2.4.2.8), no gene assigned.
- PRPP + Mercaptopurine ⇌ PPi + 6-Thioinosine 5'-monophosphate in the cytosol. 6-thioinosine 5'-monophosphate:diphosphate phospho-D-ribosyltransferase (EC 2.4.2.8), no gene assigned.
- PRPP + 6-Methylmercaptopurine → PPi + 6-Methylthioinosine-5'-monophosphate in the cytosol. 6-methylthiopurine 5'-monophosphate ribonucleotide:diphosphate phospho-D-ribosyltransferase (EC 2.4.2.8), no gene assigned.
- PRPP + Thioguanine ⇌ PPi + 6-Thioguanosine monophosphate in the cytosol. 6-thioguanosine monophosphate:diphosphate phospho-D-ribosyltransferase (EC 2.4.2.8), no gene assigned.